1719.86 (emmamglass/PATHGENN): Transport
Organism: Corynebacterium pseudotuberculosis
35 reactions.
The model file names no subsystems; reactions are grouped by the subsystem or pathway that their identifiers have in BiGG, VMH, KEGG or MetaCyc, so a group may be only a fragment of its pathway.

1. L-tyrosine transport via diffusion (extracellular to periplasm)
   L-Tyrosine [extracellular] -> L-Tyrosine [cytosol]

2. TRANS-RXN0-240.cp
   BIOT [extracellular] -> BIOT [cytosol]

3. magnesium transport in/out via permease (no H+), EC 1.A.35.-.-
   Mg [extracellular] -> Mg [cytosol]

4. Potassium uptake, EC 1.A.1.-.-
   K+ [extracellular] -> K+ [cytosol]

5. uracil transport via diffusion (extracellular to periplasm)
   Uracil [extracellular] -> Uracil [cytosol]

6. Nicotinamide Transport
   Nicotinamide [extracellular] -> Nicotinamide [cytosol]

7. Hypoxanthine transport (periplasm)
   HYXN [extracellular] -> HYXN [cytosol]

8. Trans-Rxnbwi-115362.Ce.Maizeexp.Lys_Lys
   L-Lysine [extracellular] -> L-Lysine [cytosol]

9. Vitamin B6 Transport (Plasma Membrane)
   Pyridoxol [extracellular] -> Pyridoxol [cytosol]

10. L-isoleucine transport via diffusion (extracellular to periplasm)
   L-Isoleucine [extracellular] -> L-Isoleucine [cytosol]

11. Folate Transport (Plasma Membrane)
   Folate [extracellular] -> Folate [cytosol]

12. manganese transport in via permease (no H+)
   Mn2+ [extracellular] -> Mn2+ [cytosol]

13. Trans-Rxnavi-26433.Ce.Brachyexp.2-Deoxyribose_2-Deoxyribose
   Thyminose [extracellular] -> Thyminose [cytosol]

14. L-methionine transport via diffusion (extracellular to periplasm)
   L-Methionine [extracellular] -> L-Methionine [cytosol]

15. chloride (Cl-1) transport via diffusion (extracellular to periplasm)
   Cl- [extracellular] -> Cl- [cytosol]

16. -
   L-Proline [extracellular] + L-Glutamate [extracellular] -> L-Glutamate [cytosol] + L-Proline [cytosol]

17. L-Leucine Transport In Via Sodium Symport
   L-Leucine [extracellular] + Na+ [extracellular] -> L-Leucine [cytosol] + Na+ [cytosol]

18. L-leucine transport via diffusion (extracellular to periplasm)
   L-Leucine [extracellular] -> L-Leucine [cytosol]

19. calcium (Ca+2) transport via diffusion (extracellular to periplasm)
   Ca2+ [extracellular] -> Ca2+ [cytosol]

20. tryptophan uptake
   L-Tryptophan [extracellular] -> L-Tryptophan [cytosol]

21. aspartate-glutamate peroxisomal shuttle
   L-Glutamate [extracellular] + L-Aspartate [extracellular] -> L-Glutamate [cytosol] + L-Aspartate [cytosol]

22. Trans-Rxnbwi-115362.Ce.Maizeexp.Val_Val
   L-Valine [extracellular] -> L-Valine [cytosol]

23. cobalt (Co+2) transport via diffusion (extracellular to periplasm)
   Co2+ [extracellular] -> Co2+ [cytosol]

24. Riboflavin permease
   Riboflavin [extracellular] -> Riboflavin [cytosol]

25. phosphate transport via diffusion (extracellular to periplasm)
   Phosphate [extracellular] -> Phosphate [cytosol]

26. L-histidine transport via diffusion (extracellular to periplasm)
   L-Histidine [extracellular] -> L-Histidine [cytosol]

27. L-phenylalanine transport via diffusion (extracellular to periplasm)
   L-Phenylalanine [extracellular] -> L-Phenylalanine [cytosol]

28. L-cysteine transport via diffusion (extracellular to periplasm)
   L-Cysteine [extracellular] -> L-Cysteine [cytosol]

29. Trans-Rxnbwi-115362.Ce.Maizeexp.Gly_Gly
   Glycine [extracellular] -> Glycine [cytosol]

30. Alanine-Sodium Symporter
   L-Alanine [extracellular] + Na+ [extracellular] -> L-Alanine [cytosol] + Na+ [cytosol]

31. L-serine via sodium symport (periplasm)
   L-Serine [extracellular] + Na+ [extracellular] -> L-Serine [cytosol] + Na+ [cytosol]

32. L-threonine transport via diffusion (extracellular to periplasm)
   L-Threonine [extracellular] -> L-Threonine [cytosol]

33. Trans-Rxnbwi-115362.Ce.Maizeexp.Asn_Asn
   L-Asparagine [extracellular] -> L-Asparagine [cytosol]

34. sodium independent glutamine/arginine exchange
   L-Arginine [extracellular] + L-Glutamine [extracellular] -> L-Arginine [cytosol] + L-Glutamine [cytosol]

35. glucose transport via diffusion (extracellular to periplasm)
   D-Glucose [extracellular] -> D-Glucose [cytosol]